Glycerophospholipid metabolism in Acinetobacter baumannii Ab11111 (part 1 of 2)
Subsystem of AGORA2 Acinetobacter baumannii Ab11111, a genome-scale metabolic model of Acinetobacter baumannii Ab11111, version 2.01. It holds 182 reactions and 24 genes.

1. 14-methyl-hexa-decanoyl-ACP[acyl-carrier-protein] transferase (AIHPDCOATA), EC 2.3.1.180
   14-methyl-hexa-decanoyl-ACP + Coenzyme A <-> acyl carrier protein + fa12coa,Anteiso-C17:0 CoA Anteisoheptadecanoyl-CoA  (cytosol)
   Genes: W9G_RS15800 or W9G_RS19660

2. 2-methylbutanoyl-CoA[acyl-carrier-protein] transferase (2MBCOATA), EC 2.3.1.180
   2-methylbutanoyl-CoA(4-) + acyl carrier protein <-> 2-methylbutanoyl-ACP,2-methylbutyryl-ACP + Coenzyme A  (cytosol)
   Genes: W9G_RS19660 or W9G_RS15800

3. 12-methyl-tetra-decanoyl-ACP[acyl-carrier-protein] transferase (AIPDCOATA), EC 2.3.1.180
   12-methyl-tetra-decanoyl-ACP + Coenzyme A <-> acyl carrier protein + fa4coa,Anteiso-C15:0 CoA Anteisopentadecanoyl-CoA  (cytosol)
   Genes: W9G_RS19660 or W9G_RS15800

4. 2-methylpropionyl-CoA[acyl-carrier-protein] transferase (IBCOATA), EC 2.3.1.180
   acyl carrier protein + isobutyryl-CoA(4-) <-> 2-methylpropionyl-ACP,isobutyryl-ACP + Coenzyme A  (cytosol)
   Genes: W9G_RS15800 or W9G_RS19660

5. 14-methyl-pentadecanoyl-ACP[acyl-carrier-protein] transferase (IHDCOATA), EC 2.3.1.180
   14-methyl-pentadecanoyl-ACP + Coenzyme A <-> acyl carrier protein + fa6coa,Iso-C16:0 CoA Isohexadecanoyl-CoA  (cytosol)
   Genes: W9G_RS15800 or W9G_RS19660

6. 15-methyl-hexa-decanoyl-ACP[acyl-carrier-protein] transferase (IHPDCOATA), EC 2.3.1.180
   15-methyl-hexa-decanoyl-ACP + Coenzyme A <-> acyl carrier protein + fa11coa, Iso-C17:0 CoA Isoheptadecanoyl-CoA  (cytosol)
   Genes: W9G_RS15800 or W9G_RS19660

7. 13-methyl-tetra-decanoyl-ACP[acyl-carrier-protein] transferase (IPDCOATA), EC 2.3.1.180
   13-methyl-tetra-decanoyl-ACP + Coenzyme A <-> acyl carrier protein + fa3coa,Iso-C15:0 CoA Isopentadecanoyl-CoA  (cytosol)
   Genes: W9G_RS19660 or W9G_RS15800

8. 12-methyl-tridecanoyl-ACP[acyl-carrier-protein] transferase (ITDCOATA), EC 2.3.1.180
   12-methyl-tridecanoyl-ACP + Coenzyme A <-> acyl carrier protein + fa1coa,Iso-C14:0 CoA Isotetradecanoyl-CoA  (cytosol)
   Genes: W9G_RS15800 or W9G_RS19660

9. 3-methylbutanoyl-CoA[acyl-carrier-protein] transferase (IVCOATA), EC 2.3.1.180
   acyl carrier protein + Isovaleryl-CoA <-> 3-methylbutanoyl-ACP,isovaleryl-ACP + Coenzyme A  (cytosol)
   Genes: W9G_RS19660 or W9G_RS15800

10. hexadecanoyl-ACP[acyl-carrier-protein] transferase (PMTCOATA), EC 2.3.1.180
   Coenzyme A + Palmitoyl-ACP (n-C16:0ACP) <-> acyl carrier protein + Palmitoyl-CoA (n-C16:0CoA)  (cytosol)
   Genes: W9G_RS15800 or W9G_RS19660

11. stearyl-ACP[acyl-carrier-protein] transferase (STCOATA), EC 2.3.1.180
   Coenzyme A + Octadecanoyl-ACP (n-C18:0ACP) <-> acyl carrier protein + Stearoyl-CoA (n-C18:0CoA)  (cytosol)
   Genes: W9G_RS19660 or W9G_RS15800

12. tetradecanoyl-ACP[acyl-carrier-protein] transferase (TDCOATA), EC 2.3.1.180
   Coenzyme A + Myristoyl-ACP (n-C14:0ACP) <-> acyl carrier protein + Tetradecanoyl-CoA (n-C14:0CoA)  (cytosol)
   Genes: W9G_RS19660 or W9G_RS15800

13. myristoyl-1-acylglycerol-3-phosphate O-acyltransferase (ACOAAGPAT140), EC 2.3.1.51
   1-tetradecanoyl-sn-glycerol 3-phosphate + Tetradecanoyl-CoA (n-C14:0CoA) -> Coenzyme A + 1,2-ditetradecanoyl-sn-glycerol 3-phosphate  (cytosol)
   Genes: W9G_RS08135 or W9G_RS07175

14. CDP-diacylglycerol synthetase (n-C14:0) (DASYN140), EC 2.7.7.41
   CTP + proton + 1,2-ditetradecanoyl-sn-glycerol 3-phosphate -> CDP-1,2-ditetradecanoylglycerol + Diphosphate  (cytosol)
   Genes: W9G_RS12705

15. Phosphatidylglycerol synthase (n-C14:0) (PGSA140), EC 2.7.8.5
   CDP-1,2-ditetradecanoylglycerol + Glycerol 3-phosphate -> CMP + proton + Phosphatidylglycerophosphate (ditetradecanoyl, n-C14:0)  (cytosol)
   Genes: W9G_RS22010

16. phosphatidylglycerol phosphate phosphatase (n-C14:0) (PGPP140), EC 3.1.3.27
   Water + Phosphatidylglycerophosphate (ditetradecanoyl, n-C14:0) -> Phosphatidylglycerol (ditetradecanoyl, n-C14:0) + hydrogenphosphate  (cytosol)
   Genes: W9G_RS05080

17. myristoyl-cardiolipin synthase (CLPNS140), EC 2.7.8.-
   2 Phosphatidylglycerol (ditetradecanoyl, n-C14:0) <-> cardiolipin (tetratetradecanoyl, n-C14:0) + Glycerol  (cytosol)
   Genes: W9G_RS14125 or W9G_RS07180

18. palmitoyl-cardiolipin synthase (CLPNS160), EC 2.7.8.-
   2 Phosphatidylglycerol (dihexadecanoyl, n-C16:0) <-> cardiolipin (tetrahexadecanoyl, n-C16:0) + Glycerol  (cytosol)
   Genes: W9G_RS14125 or W9G_RS07180

19. stearoyl-cardiolipin synthase (CLPNS180), EC 2.7.8.-
   2 Phosphatidylglycerol (dioctadecanoyl, n-C18:0) <-> cardiolipin (tetraoctadecanoyl, n-C18:0) + Glycerol  (cytosol)
   Genes: W9G_RS07180 or W9G_RS14125

20. anteisopentadecanoyl-cardiolipin synthase (CLPNSAI15), EC 2.7.8.-
   2 Phosphatidylglycerol (12-methyl-tetradecanoyl, anteiso-C15) <-> cardiolipin (12-methyl-tetradecanoyl, anteiso-C15) + Glycerol  (cytosol)
   Genes: W9G_RS07180 or W9G_RS14125

21. anteisoheptadecanoyl-cardiolipin synthase (CLPNSAI17), EC 2.7.8.-
   2 Phosphatidylglycerol (14-methyl-hexadecanoyl, anteiso-C17) <-> cardiolipin (14-methyl-hexadecanoyl, anteiso-C17) + Glycerol  (cytosol)
   Genes: W9G_RS14125 or W9G_RS07180

22. isotetradecanoyl-cardiolipin synthase (CLPNSI14), EC 2.7.8.-
   2 Phosphatidylglycerol (12-methyltridecanoyl, iso-C14) <-> cardiolipin (12-methyl-tridecanoyl, iso-C14) + Glycerol  (cytosol)
   Genes: W9G_RS07180 or W9G_RS14125

23. isopentadecanoyl-cardiolipin synthase (CLPNSI15), EC 2.7.8.-
   2 Phosphatidylglycerol (13-methyltetradecanoyl, iso-C15) <-> cardiolipin (13-methyl-tetradecanoyl, iso-C15) + Glycerol  (cytosol)
   Genes: W9G_RS14125 or W9G_RS07180

24. isohexadecanoyl-cardiolipin synthase (CLPNSI16), EC 2.7.8.-
   2 Phosphatidylglycerol (14-methylpentadecanoyl, iso-C16) <-> cardiolipin (14-methyl-pentadecanoyl, iso-C16) + Glycerol  (cytosol)
   Genes: W9G_RS14125 or W9G_RS07180

25. isoheptadecanoyl-cardiolipin synthase (CLPNSI17), EC 2.7.8.-
   2 Phosphatidylglycerol (15-methyl-hexadecanoyl, iso-C17) <-> cardiolipin (15-methyl-hexadecanoyl, iso-C17) + Glycerol  (cytosol)
   Genes: W9G_RS14125 or W9G_RS07180

26. Glycerol Kinase (GLYK), EC 2.7.1.30
   ATP + Glycerol -> ADP + Glycerol 3-phosphate + proton  (cytosol)
   Genes: W9G_RS09130

27. glycerol-3-phosphate acyltransferase (C12:0) (G3PAT120), EC 2.3.1.15
   Dodecanoyl-ACP (n-C12:0ACP) + Glycerol 3-phosphate -> 1-acyl-sn-glycerol 3-phosphate(2-) + acyl carrier protein  (cytosol)
   Genes: W9G_RS06635

28. 1-tetradecanoyl-sn-glycerol 3-phosphate O-acyltransferase (n-C12:0) (AGPAT120), EC 2.3.1.51
   1-acyl-sn-glycerol 3-phosphate(2-) + Dodecanoyl-ACP (n-C12:0ACP) -> acyl carrier protein + 1,2-didodecanoyl-sn-glycerol 3-phosphate  (cytosol)
   Genes: W9G_RS08135 or W9G_RS07175

29. CDP-diacylglycerol synthetase (n-C12:0) (DASYN120), EC 2.7.7.41
   CTP + proton + 1,2-didodecanoyl-sn-glycerol 3-phosphate -> CDP-1,2-didodecanoylglycerol + Diphosphate  (cytosol)
   Genes: W9G_RS12705

30. Phosphatidylglycerol synthase (n-C12:0) (PGSA120), EC 2.7.8.5
   CDP-1,2-didodecanoylglycerol + Glycerol 3-phosphate -> CMP + proton + Phosphatidylglycerophosphate (didodecanoyl, n-C12:0)  (cytosol)
   Genes: W9G_RS22010

31. phosphatidylglycerol phosphate phosphatase (n-C14:0) (PGPP120), EC 3.1.3.27
   Water + Phosphatidylglycerophosphate (didodecanoyl, n-C12:0) -> Phosphatidylglycerol (didodecanoyl, n-C12:0) + hydrogenphosphate  (cytosol)
   Genes: W9G_RS05080

32. Phosphatidylserine syntase (n-C12:0) (PSSA120), EC 2.7.8.8
   CDP-1,2-didodecanoylglycerol + L-serine -> CMP + proton + phosphatidylserine (didodecanoyl, n-C12:0)  (cytosol)
   Genes: W9G_RS07010

33. Phosphatidylserine decarboxylase (n-C12:0) (PSD120), EC 4.1.1.65
   proton + phosphatidylserine (didodecanoyl, n-C12:0) -> Carbon dioxide + phosphatidylethanolamine (didodecanoyl, n-C12:0)  (cytosol)
   Genes: W9G_RS05140

34. Lysophospholipase L1 (2-acylglycerophosphotidate, n-C12:0) (LPLIPAL1A120), EC 3.1.1.5
   1-acyl-sn-glycerol 3-phosphate(2-) + Water -> laurate + Glycerol 3-phosphate + proton  (cytosol)
   Genes: W9G_RS12115 or W9G_RS11840 or W9G_RS10580 or W9G_RS10790

35. glycerol-3-phosphate acyltransferase (C14:0) (G3PAT140), EC 2.3.1.15
   Glycerol 3-phosphate + Myristoyl-ACP (n-C14:0ACP) -> 1-tetradecanoyl-sn-glycerol 3-phosphate + acyl carrier protein  (cytosol)
   Genes: W9G_RS06635

36. 1-tetradecanoyl-sn-glycerol 3-phosphate O-acyltransferase (n-C14:0) (AGPAT140), EC 2.3.1.51
   1-tetradecanoyl-sn-glycerol 3-phosphate + Myristoyl-ACP (n-C14:0ACP) -> acyl carrier protein + 1,2-ditetradecanoyl-sn-glycerol 3-phosphate  (cytosol)
   Genes: W9G_RS07175 or W9G_RS08135

37. Lysophospholipase L1 (2-acylglycerophosphotidate, n-C14:0) (LPLIPAL1A140), EC 3.1.1.5
   1-tetradecanoyl-sn-glycerol 3-phosphate + Water -> Glycerol 3-phosphate + proton + tetradecanoate (n-C14:0)  (cytosol)
   Genes: W9G_RS10790 or W9G_RS10580 or W9G_RS12115 or W9G_RS11840

38. glycerol-3-phosphate acyltransferase (C14:1) (G3PAT141), EC 2.3.1.15
   Glycerol 3-phosphate + cis-tetradec-7-enoyl-[acyl-carrier protein] (n-C14:1) -> 1-tetradec-7-enoyl-sn-glycerol 3-phosphate + acyl carrier protein  (cytosol)
   Genes: W9G_RS06635

39. 1-tetradec-7-enoyl-sn-glycerol 3-phosphate O-acyltransferase (n-C14:1) (AGPAT141), EC 2.3.1.51
   1-tetradec-7-enoyl-sn-glycerol 3-phosphate + cis-tetradec-7-enoyl-[acyl-carrier protein] (n-C14:1) -> acyl carrier protein + 1,2-ditetradec-7-enoyl-sn-glycerol 3-phosphate  (cytosol)
   Genes: W9G_RS08135 or W9G_RS07175

40. CDP-diacylglycerol synthetase (n-C14:1) (DASYN141), EC 2.7.7.41
   CTP + proton + 1,2-ditetradec-7-enoyl-sn-glycerol 3-phosphate -> CDP-1,2-ditetradec-7-enoylglycerol + Diphosphate  (cytosol)
   Genes: W9G_RS12705

41. Phosphatidylglycerol synthase (n-C14:1) (PGSA141), EC 2.7.8.5
   CDP-1,2-ditetradec-7-enoylglycerol + Glycerol 3-phosphate -> CMP + proton + Phosphatidylglycerophosphate (ditetradec-7-enoyl, n-C14:1)  (cytosol)
   Genes: W9G_RS22010

42. phosphatidylglycerol phosphate phosphatase (n-C14:1) (PGPP141), EC 3.1.3.27
   Water + Phosphatidylglycerophosphate (ditetradec-7-enoyl, n-C14:1) -> Phosphatidylglycerol (ditetradec-7-enoyl, n-C14:1) + hydrogenphosphate  (cytosol)
   Genes: W9G_RS05080

43. Phosphatidylserine syntase (n-C14:1) (PSSA141), EC 2.7.8.8
   CDP-1,2-ditetradec-7-enoylglycerol + L-serine -> CMP + proton + phosphatidylserine (ditetradec-7-enoyl, n-C14:1)  (cytosol)
   Genes: W9G_RS07010

44. Phosphatidylserine decarboxylase (n-C14:1) (PSD141), EC 4.1.1.65
   proton + phosphatidylserine (ditetradec-7-enoyl, n-C14:1) -> Carbon dioxide + phosphatidylethanolamine (ditetradec-7-enoyl, n-C14:1)  (cytosol)
   Genes: W9G_RS05140

45. Lysophospholipase L1 (2-acylglycerophosphotidate, n-C14:1) (LPLIPAL1A141), EC 3.1.1.5
   1-tetradec-7-enoyl-sn-glycerol 3-phosphate + Water -> Glycerol 3-phosphate + proton + tetradecenoate (n-C14:1)  (cytosol)
   Genes: W9G_RS12115 or W9G_RS11840 or W9G_RS10790 or W9G_RS10580

46. glycerol-3-phosphate acyltransferase (C16:0) (G3PAT160), EC 2.3.1.15
   Glycerol 3-phosphate + Palmitoyl-ACP (n-C16:0ACP) -> 1-hexadecanoyl-sn-glycerol 3-phosphate + acyl carrier protein  (cytosol)
   Genes: W9G_RS06635

47. palmitoyl-1-acylglycerol-3-phosphate O-acyltransferase (ACOAAGPAT160), EC 2.3.1.51
   1-hexadecanoyl-sn-glycerol 3-phosphate + Palmitoyl-CoA (n-C16:0CoA) -> Coenzyme A + 1,2-dihexadecanoyl-sn-glycerol 3-phosphate  (cytosol)
   Genes: W9G_RS07175 or W9G_RS08135

48. CDP-diacylglycerol synthetase (n-C16:0) (DASYN160), EC 2.7.7.41
   CTP + proton + 1,2-dihexadecanoyl-sn-glycerol 3-phosphate -> CDP-1,2-dihexadecanoylglycerol + Diphosphate  (cytosol)
   Genes: W9G_RS12705

49. Phosphatidylglycerol synthase (n-C16:0) (PGSA160), EC 2.7.8.5
   CDP-1,2-dihexadecanoylglycerol + Glycerol 3-phosphate -> CMP + proton + Phosphatidylglycerophosphate (dihexadecanoyl, n-C16:0)  (cytosol)
   Genes: W9G_RS22010

50. phosphatidylglycerol phosphate phosphatase (n-C16:0) (PGPP160), EC 3.1.3.27
   Water + Phosphatidylglycerophosphate (dihexadecanoyl, n-C16:0) -> Phosphatidylglycerol (dihexadecanoyl, n-C16:0) + hydrogenphosphate  (cytosol)
   Genes: W9G_RS05080

51. Phosphatidylserine syntase (n-C16:0) (PSSA160), EC 2.7.8.8
   CDP-1,2-dihexadecanoylglycerol + L-serine -> CMP + proton + phosphatidylserine (dihexadecanoyl, n-C16:0)  (cytosol)
   Genes: W9G_RS07010

52. Phosphatidylserine decarboxylase (n-C16:0) (PSD160), EC 4.1.1.65
   proton + phosphatidylserine (dihexadecanoyl, n-C16:0) -> Carbon dioxide + phosphatidylethanolamine (dihexadecanoyl, n-C16:0)  (cytosol)
   Genes: W9G_RS05140

53. 1-hexadecanoyl-sn-glycerol 3-phosphate O-acyltransferase (n-C16:0) (AGPAT160), EC 2.3.1.51
   1-hexadecanoyl-sn-glycerol 3-phosphate + Palmitoyl-ACP (n-C16:0ACP) -> acyl carrier protein + 1,2-dihexadecanoyl-sn-glycerol 3-phosphate  (cytosol)
   Genes: W9G_RS07175 or W9G_RS08135

54. Lysophospholipase L1 (2-acylglycerophosphotidate, n-C16:0) (LPLIPAL1A160), EC 3.1.1.5
   1-hexadecanoyl-sn-glycerol 3-phosphate + Water -> Glycerol 3-phosphate + proton + Hexadecanoate (n-C16:0)  (cytosol)
   Genes: W9G_RS10790 or W9G_RS10580 or W9G_RS12115 or W9G_RS11840

55. glycerol-3-phosphate acyltransferase (C16:1) (G3PAT161), EC 2.3.1.15
   Glycerol 3-phosphate + cis-hexadec-9-enoyl-[acyl-carrier protein] (n-C16:1) -> 1-hexadec-9-enoyl-sn-glycerol 3-phosphate + acyl carrier protein  (cytosol)
   Genes: W9G_RS06635

56. 1-hexadec-7-enoyl-sn-glycerol 3-phosphate O-acyltransferase (n-C16:1) (AGPAT161), EC 2.3.1.51
   1-hexadec-9-enoyl-sn-glycerol 3-phosphate + cis-hexadec-9-enoyl-[acyl-carrier protein] (n-C16:1) -> acyl carrier protein + 1,2-dihexadec-9-enoyl-sn-glycerol 3-phosphate  (cytosol)
   Genes: W9G_RS08135 or W9G_RS07175

57. CDP-diacylglycerol synthetase (n-C16:1) (DASYN161), EC 2.7.7.41
   CTP + proton + 1,2-dihexadec-9-enoyl-sn-glycerol 3-phosphate -> CDP-1,2-dihexadec-9-enoylglycerol + Diphosphate  (cytosol)
   Genes: W9G_RS12705

58. Phosphatidylglycerol synthase (n-C16:1) (PGSA161), EC 2.7.8.5
   CDP-1,2-dihexadec-9-enoylglycerol + Glycerol 3-phosphate -> CMP + proton + Phosphatidylglycerophosphate (dihexadec-9-enoyl, n-C16:1)  (cytosol)
   Genes: W9G_RS22010

59. phosphatidylglycerol phosphate phosphatase (n-C16:1) (PGPP161), EC 3.1.3.27
   Water + Phosphatidylglycerophosphate (dihexadec-9-enoyl, n-C16:1) -> Phosphatidylglycerol (dihexadec-9-enoyl, n-C16:1) + hydrogenphosphate  (cytosol)
   Genes: W9G_RS05080

60. Phosphatidylserine syntase (n-C16:1) (PSSA161), EC 2.7.8.8
   CDP-1,2-dihexadec-9-enoylglycerol + L-serine -> CMP + proton + phosphatidylserine (dihexadec-9-enoyl, n-C16:1)  (cytosol)
   Genes: W9G_RS07010

61. Phosphatidylserine decarboxylase (n-C16:1) (PSD161), EC 4.1.1.65
   proton + phosphatidylserine (dihexadec-9-enoyl, n-C16:1) -> Carbon dioxide + phosphatidylethanolamine (dihexadec-9enoyl, n-C16:1)  (cytosol)
   Genes: W9G_RS05140

62. Lysophospholipase L1 (2-acylglycerophosphotidate, n-C16:1) (LPLIPAL1A161), EC 3.1.1.5
   1-hexadec-9-enoyl-sn-glycerol 3-phosphate + Water -> Glycerol 3-phosphate + proton + Hexadecenoate (n-C16:1)  (cytosol)
   Genes: W9G_RS10580 or W9G_RS10790 or W9G_RS11840 or W9G_RS12115

63. glycerol-3-phosphate acyltransferase (C18:0) (G3PAT180), EC 2.3.1.15
   Glycerol 3-phosphate + Octadecanoyl-ACP (n-C18:0ACP) -> 1-octadecanoyl-sn-glycerol 3-phosphate + acyl carrier protein  (cytosol)
   Genes: W9G_RS06635

64. stearoyl-1-acylglycerol-3-phosphate O-acyltransferase (ACOAAGPAT180), EC 2.3.1.51
   1-octadecanoyl-sn-glycerol 3-phosphate + Stearoyl-CoA (n-C18:0CoA) -> Coenzyme A + 1,2-dioctadecanoyl-sn-glycerol 3-phosphate  (cytosol)
   Genes: W9G_RS08135 or W9G_RS07175

65. CDP-diacylglycerol synthetase (n-C18:0) (DASYN180), EC 2.7.7.41
   CTP + proton + 1,2-dioctadecanoyl-sn-glycerol 3-phosphate -> CDP-1,2-dioctadecanoylglycerol + Diphosphate  (cytosol)
   Genes: W9G_RS12705

66. Phosphatidylglycerol synthase (n-C18:0) (PGSA180), EC 2.7.8.5
   CDP-1,2-dioctadecanoylglycerol + Glycerol 3-phosphate -> CMP + proton + Phosphatidylglycerophosphate (dioctadecanoyl, n-C18:0)  (cytosol)
   Genes: W9G_RS22010

67. phosphatidylglycerol phosphate phosphatase (n-C18:0) (PGPP180), EC 3.1.3.27
   Water + Phosphatidylglycerophosphate (dioctadecanoyl, n-C18:0) -> Phosphatidylglycerol (dioctadecanoyl, n-C18:0) + hydrogenphosphate  (cytosol)
   Genes: W9G_RS05080

68. Phosphatidylserine syntase (n-C18:0) (PSSA180), EC 2.7.8.8
   CDP-1,2-dioctadecanoylglycerol + L-serine -> CMP + proton + phosphatidylserine (dioctadecanoyl, n-C18:0)  (cytosol)
   Genes: W9G_RS07010

69. Phosphatidylserine decarboxylase (n-C18:0) (PSD180), EC 4.1.1.65
   proton + phosphatidylserine (dioctadecanoyl, n-C18:0) -> Carbon dioxide + phosphatidylethanolamine (dioctadecanoyl, n-C18:0)  (cytosol)
   Genes: W9G_RS05140

70. 1-octadecanoyl-sn-glycerol 3-phosphate O-acyltransferase (n-C18:0) (AGPAT180), EC 2.3.1.51
   1-octadecanoyl-sn-glycerol 3-phosphate + Octadecanoyl-ACP (n-C18:0ACP) -> acyl carrier protein + 1,2-dioctadecanoyl-sn-glycerol 3-phosphate  (cytosol)
   Genes: W9G_RS08135 or W9G_RS07175

71. Lysophospholipase L1 (2-acylglycerophosphotidate, n-C18:0) (LPLIPAL1A180), EC 3.1.1.5
   1-octadecanoyl-sn-glycerol 3-phosphate + Water -> Glycerol 3-phosphate + proton + octadecanoate (n-C18:0)  (cytosol)
   Genes: W9G_RS12115 or W9G_RS11840 or W9G_RS10580 or W9G_RS10790

72. glycerol-3-phosphate acyltransferase (C18:1) (G3PAT181), EC 2.3.1.15
   Glycerol 3-phosphate + cis-octadec-11-enoyl-[acyl-carrier protein] (n-C18:1) -> 1-octadec-11-enoyl-sn-glycerol 3-phosphate + acyl carrier protein  (cytosol)
   Genes: W9G_RS06635

73. 1-octadec-7-enoyl-sn-glycerol 3-phosphate O-acyltransferase (n-C18:1) (AGPAT181), EC 2.3.1.51
   1-octadec-11-enoyl-sn-glycerol 3-phosphate + cis-octadec-11-enoyl-[acyl-carrier protein] (n-C18:1) -> acyl carrier protein + 1,2-dioctadec-11-enoyl-sn-glycerol 3-phosphate  (cytosol)
   Genes: W9G_RS08135 or W9G_RS07175

74. CDP-diacylglycerol synthetase (n-C18:1) (DASYN181), EC 2.7.7.41
   CTP + proton + 1,2-dioctadec-11-enoyl-sn-glycerol 3-phosphate -> CDP-1,2-dioctadec-11-enoylglycerol + Diphosphate  (cytosol)
   Genes: W9G_RS12705

75. Phosphatidylglycerol synthase (n-C18:1) (PGSA181), EC 2.7.8.5
   CDP-1,2-dioctadec-11-enoylglycerol + Glycerol 3-phosphate -> CMP + proton + Phosphatidylglycerophosphate (dioctadec-11-enoyl, n-C18:1)  (cytosol)
   Genes: W9G_RS22010

76. phosphatidylglycerol phosphate phosphatase (n-C18:1) (PGPP181), EC 3.1.3.27
   Water + Phosphatidylglycerophosphate (dioctadec-11-enoyl, n-C18:1) -> Phosphatidylglycerol (dioctadec-11-enoyl, n-C18:1) + hydrogenphosphate  (cytosol)
   Genes: W9G_RS05080

77. Phosphatidylserine syntase (n-C18:1) (PSSA181), EC 2.7.8.8
   CDP-1,2-dioctadec-11-enoylglycerol + L-serine -> CMP + proton + phosphatidylserine (dioctadec-11-enoyl, n-C18:1)  (cytosol)
   Genes: W9G_RS07010

78. Phosphatidylserine decarboxylase (n-C18:1) (PSD181), EC 4.1.1.65
   proton + phosphatidylserine (dioctadec-11-enoyl, n-C18:1) -> Carbon dioxide + phosphatidylethanolamine (dioctadec-11-enoyl, n-C18:1)  (cytosol)
   Genes: W9G_RS05140

79. Lysophospholipase L1 (2-acylglycerophosphotidate, n-C18:1) (LPLIPAL1A181), EC 3.1.1.5
   1-octadec-11-enoyl-sn-glycerol 3-phosphate + Water -> Glycerol 3-phosphate + proton + octadecenoate (n-C18:1)  (cytosol)
   Genes: W9G_RS10580 or W9G_RS10790 or W9G_RS12115 or W9G_RS11840

80. anteisopentadecanoyl-glycerol-3-phosphate O-acyltransferase (G3PATAI15), EC 2.3.1.15
   fa4coa,Anteiso-C15:0 CoA Anteisopentadecanoyl-CoA + Glycerol 3-phosphate + proton -> 1-anteisopentadecanoyl-sn-glycerol 3-phosphate (12-methyl-tetradecanoyl, anteiso-C15) + Coenzyme A  (cytosol)
   Genes: W9G_RS06635

81. anteisopentadecanoyl-1-acylglycerol-3-phosphate O-acyltransferase (ACOAAGPATAI15), EC 2.3.1.51
   1-anteisopentadecanoyl-sn-glycerol 3-phosphate (12-methyl-tetradecanoyl, anteiso-C15) + fa4coa,Anteiso-C15:0 CoA Anteisopentadecanoyl-CoA -> Coenzyme A + proton + 1,2-dianteisopentadecanoyl-sn-glycerol 3-phosphate (12-methyl-tetradecanoyl, anteiso-C15)  (cytosol)
   Genes: W9G_RS07175 or W9G_RS08135

82. anteisopentadecanoyl-phosphatidate cytidylyltransferase (DASYNAI15), EC 2.7.7.41
   CTP + proton + 1,2-dianteisopentadecanoyl-sn-glycerol 3-phosphate (12-methyl-tetradecanoyl, anteiso-C15) -> CDP-1,2-dianteisopentadecanoylglycerol (12-methyl-tetradecanoyl, anteiso-C15) + Diphosphate  (cytosol)
   Genes: W9G_RS12705

83. anteisopentadecanoyl-CDPdiacylglycerolsn-glycerol-3-phosphate 3-phosphatidyltransferase (PGSAAI15), EC 2.7.8.5
   CDP-1,2-dianteisopentadecanoylglycerol (12-methyl-tetradecanoyl, anteiso-C15) + Glycerol 3-phosphate -> CMP + proton + Phosphatidylglycerophosphate (12-methyl-tetradecanoyl, anteiso-C15)  (cytosol)
   Genes: W9G_RS22010

84. anteisopentadecanoyl-Phosphatidylglycerophosphate phosphohydrolase (PGPPAI15), EC 3.1.3.27
   Water + Phosphatidylglycerophosphate (12-methyl-tetradecanoyl, anteiso-C15) -> Phosphatidylglycerol (12-methyl-tetradecanoyl, anteiso-C15) + hydrogenphosphate  (cytosol)
   Genes: W9G_RS05080

85. anteisopentadecanoyl-CDPdiacylglycerol-serine O-phosphatidyltransferase (PSSAAI15), EC 2.7.8.8
   CDP-1,2-dianteisopentadecanoylglycerol (12-methyl-tetradecanoyl, anteiso-C15) + L-serine -> CMP + proton + Phosphatidylserine (12-methyl-tetradecanoyl, anteiso-C15)  (cytosol)
   Genes: W9G_RS07010

86. anteisopentadecanoyl-phosphatidylserine decarboxylase (PSDAI15), EC 4.1.1.65
   proton + Phosphatidylserine (12-methyl-tetradecanoyl, anteiso-C15) -> Carbon dioxide + Phosphatidylethanolamine (12-methyl-tetradecanoyl, anteiso-C15)  (cytosol)
   Genes: W9G_RS05140

87. anteisoheptadecanoyl-glycerol-3-phosphate O-acyltransferase (G3PATAI17), EC 2.3.1.15
   fa12coa,Anteiso-C17:0 CoA Anteisoheptadecanoyl-CoA + Glycerol 3-phosphate -> 1-anteisoheptadecanoyl-sn-glycerol 3-phosphate (14-methyl-hexadecanoyl, anteiso-C17) + Coenzyme A  (cytosol)
   Genes: W9G_RS06635

88. anteisoheptadecanoyl-1-acylglycerol-3-phosphate O-acyltransferase (ACOAAGPATAI17), EC 2.3.1.51
   1-anteisoheptadecanoyl-sn-glycerol 3-phosphate (14-methyl-hexadecanoyl, anteiso-C17) + fa12coa,Anteiso-C17:0 CoA Anteisoheptadecanoyl-CoA -> Coenzyme A + 1,2-dianteisoheptadecanoyl-sn-glycerol 3-phosphate (14-methyl-hexadecanoyl, anteiso-C17)  (cytosol)
   Genes: W9G_RS07175 or W9G_RS08135

89. anteisoheptadecanoyl-phosphatidate cytidylyltransferase (DASYNAI17), EC 2.7.7.41
   CTP + proton + 1,2-dianteisoheptadecanoyl-sn-glycerol 3-phosphate (14-methyl-hexadecanoyl, anteiso-C17) -> CDP-1,2-dianteisoheptadecanoylglycerol (14-methyl-hexadecanoyl, anteiso-C17) + Diphosphate  (cytosol)
   Genes: W9G_RS12705

90. anteisoheptadecanoyl-CDPdiacylglycerolsn-glycerol-3-phosphate 3-phosphatidyltransferase (PGSAAI17), EC 2.7.8.5
   CDP-1,2-dianteisoheptadecanoylglycerol (14-methyl-hexadecanoyl, anteiso-C17) + Glycerol 3-phosphate -> CMP + proton + Phosphatidylglycerophosphate (14-methyl-hexadecanoyl, anteiso-C17)  (cytosol)
   Genes: W9G_RS22010

91. anteisoheptadecanoyl-Phosphatidylglycerophosphate phosphohydrolase (PGPPAI17), EC 3.1.3.27
   Water + Phosphatidylglycerophosphate (14-methyl-hexadecanoyl, anteiso-C17) -> Phosphatidylglycerol (14-methyl-hexadecanoyl, anteiso-C17) + hydrogenphosphate  (cytosol)
   Genes: W9G_RS05080

92. anteisoheptadecanoyl-CDPdiacylglycerol-serine O-phosphatidyltransferase (PSSAAI17), EC 2.7.8.8
   CDP-1,2-dianteisoheptadecanoylglycerol (14-methyl-hexadecanoyl, anteiso-C17) + L-serine -> CMP + proton + Phosphatidylserine (14-methyl-hexadecanoyl, anteiso-C17)  (cytosol)
   Genes: W9G_RS07010

93. anteisoheptadecanoyl-phosphatidylserine decarboxylase (PSDAI17), EC 4.1.1.65
   proton + Phosphatidylserine (14-methyl-hexadecanoyl, anteiso-C17) -> Carbon dioxide + Phosphatidylethanolamine (14-methyl-hexadecanoyl, anteiso-C17)  (cytosol)
   Genes: W9G_RS05140

94. isotetradecanoyl-glycerol-3-phosphate O-acyltransferase (G3PATI14), EC 2.3.1.15
   Glycerol 3-phosphate + proton + fa1coa,Iso-C14:0 CoA Isotetradecanoyl-CoA -> 1-isotetradecanoyl-sn-glycerol 3-phosphate (12-methyl-tridecanoyl, iso-C14) + Coenzyme A  (cytosol)
   Genes: W9G_RS06635

95. isotetradecanoyl-1-acylglycerol-3-phosphate O-acyltransferase (ACOAAGPATI14), EC 2.3.1.51
   1-isotetradecanoyl-sn-glycerol 3-phosphate (12-methyl-tridecanoyl, iso-C14) + fa1coa,Iso-C14:0 CoA Isotetradecanoyl-CoA -> Coenzyme A + proton + 1,2-diisotetradecanoyl-sn-glycerol 3-phosphate (12-methyl-tridecanoyl, iso-C14)  (cytosol)
   Genes: W9G_RS07175 or W9G_RS08135